One subsystem of iCN718 strain model 470.1295, a genome-scale metabolic model of Acinetobacter baumannii strain 470.1295: 17 reactions and 38 genes.

1. 5 carboxymethyl 2 hydroxymuconate delta isomerase, EC 5.3.3.10
   5-Carboxymethyl-2-hydroxymuconate → 5-Carboxy-2-oxohept-3-enedioate  (cytosol)
   Genes: ABAYE1465

2. Maleylacetoacetate isomerase, EC 5.2.1.2
   4 Maleylacetoacetate C8H6O6 → 4 Fumarylacetoacetate C8H6O6  (cytosol)
   Genes: ABAYE0067

3. Fumarylacetoacetase, EC 3.7.1.2
   4 Fumarylacetoacetate C8H6O6 + H2O ⇌ Acetoacetate + Fumarate + H+  (cytosol)
   Genes: ABAYE0068

4. 3,4-Dihydroxyphenylethyleneglycol NAD+ oxidoreductase, EC 1.1.1.1
   3,4-Dihydroxymandelaldehyde + H+ + NADH ⇌ 3,4-Dihydroxyphenylethyleneglycol + NAD+  (cytosol)
   Genes: ABAYE0763 or ABAYE1463 or ABAYE1522 or ABAYE1861 or p2ABAYE0004 or p3ABAYE0020 or p3ABAYE0024

5. Tyrosine transaminase, EC 2.6.1.1, 2.6.1.5, 2.6.1.57
   2-Oxoglutarate + L-Tyrosine ⇌ 3-(4-Hydroxyphenyl)pyruvate + L-Glutamate  (cytosol)
   Genes: ABAYE3130 or ABAYE3795 or ABAYE0951

6. 4 Hydroxyphenylpyruvateoxygen oxidoreductase, EC 1.13.11.27
   3-(4-Hydroxyphenyl)pyruvate + O2 → CO2 + Homogentisate  (cytosol)
   Genes: ABAYE0064

7. HGENT
   Homogentisate + NADPH + O2 ⇌ CO2 + Genald + NADP+  (cytosol)

8. FBFM2
   NADH + O2 + Tyramine ⇌ Dopamine + NAD+  (cytosol)
   Genes: ABAYE0129 or ABAYE0435 or ABAYE2606 or ABAYE2614

9. CAOPT3
   Dopamine + O2 ⇌ 3,4-Dihydroxyphenylacetaldehyde + Hydrogen peroxide + Ammonium  (cytosol)
   Genes: tynA

10. DPCHR
   2-L-Carboxy-2,3-dihydroindole-5,6-quinone + H+ ⇌ CO2 + Dopamine  (cytosol)
   Genes: ABAYE1027

11. DHI56
   CO2 + Dopamine ⇌ Dhi562  (cytosol)

12. FBFM3
   4-Hydroxyphenylacetaldehyde + NADPH + O2 ⇌ S)-4-Hydroxymandelonitrile + NADP+  (cytosol)
   Genes: ABAYE0129 or ABAYE0435 or ABAYE2606 or ABAYE2614

13. FLAVO2
   H2O + H+ + 3-hydroxyphenylacetate + NADH + O2 ⇌ 3-4-Dihydroxyphenylacetate + NAD+  (cytosol)
   Genes: ABAYE3078

14. 4 hydroxyphenylacetate 3 monooxygenase nadh, EC 1.14.14.9
   4-Hydroxyphenylacetate + H+ + NADH + O2 ⇌ 3-4-Dihydroxyphenylacetate + H2O + NAD+  (cytosol)
   Genes: ABAYE3078

15. CAOPT2
   O2 + Tyramine ⇌ 4-Hydroxyphenylacetate + Hydrogen peroxide + Ammonium  (cytosol)
   Genes: tynA

16. OMP
   N-methyltyraminium + S-Adenosyl-L-methionine ⇌ Hordenine + S-Adenosyl-L-homocysteine  (cytosol)
   Genes: ABAYE0624 or ABAYE2481 or ABAYE2566 or ABAYE2771 or ABAYE2871

17. BKCT
   Glycine + 4 Hydroxyphenylacetyl CoA C29H42N7O18P3S ⇌ CoA + 4-Hydroxyphenylacetylglycine  (cytosol)
   Genes: ABAYE0497 or ABAYE0625 or ABAYE1513 or ABAYE1675 or ABAYE1715 or ABAYE2153 or ABAYE2367 or ABAYE2457 or ABAYE2483 or ABAYE3572 or ABAYE3588 or ABAYE3697

Genes: ABAYE1465, ABAYE0067, ABAYE0763, ABAYE1463, ABAYE1522, ABAYE1861, p2ABAYE0004, p3ABAYE0020, p3ABAYE0024, ABAYE3078, ABAYE3130, ABAYE3795, ABAYE0951, ABAYE0068, ABAYE0064, ABAYE0129, ABAYE0435, ABAYE2606, ABAYE2614, tynA, ABAYE0624, ABAYE2481, ABAYE2566, ABAYE2771, ABAYE2871, ABAYE0497, ABAYE0625, ABAYE1513, ABAYE1675, ABAYE1715, ABAYE2153, ABAYE2367, ABAYE2457, ABAYE2483, ABAYE3572, ABAYE3588, ABAYE3697, ABAYE1027

Subsystem: Tyrosine metabolism